One subsystem of Methanospirillum_hungatei_JF-1 (thepanlab/ProStoichiometric), a genome-scale metabolic model of Methanospirillum hungatei: 6 reactions and 2 genes.
The model file names no subsystems; reactions are grouped by the subsystem or pathway that their identifiers have in BiGG, VMH, KEGG or MetaCyc, so a group may be only a fragment of its pathway.

1. Ribose-5-phosphate isomerase, EC 5.3.1.6
   Alpha-D-Ribose 5-phosphate <-> D-Ribulose 5-phosphate  (cytosol)
   Genes: WP_011447615.1
   MetaNetX MNXR104084

2. Transketolase, EC 2.2.1.1
   Alpha-D-Ribose 5-phosphate + D-Xylulose 5-phosphate <-> Glyceraldehyde 3-phosphate + Sedoheptulose 7-phosphate  (cytosol)
   MetaNetX MNXR104868

3. Transaldolase, EC 2.2.1.2
   Glyceraldehyde 3-phosphate + Sedoheptulose 7-phosphate <-> D-Erythrose 4-phosphate + D-Fructose 6-phosphate  (cytosol)
   Rhea 17053, 17054; KEGG R01827; MetaNetX MNXR104715

4. Transketolase, EC 2.2.1.1
   D-Erythrose 4-phosphate + D-Xylulose 5-phosphate <-> D-Fructose 6-phosphate + Glyceraldehyde 3-phosphate  (cytosol)
   Rhea 27626, 27627; KEGG R01830; MetaNetX MNXR104869

5. Phosphofructokinase (s7p), EC 2.7.1.11
   ATP + Sedoheptulose 7-phosphate -> ADP + H+ + Sedoheptulose 1,7-bisphosphate  (cytosol)
   Genes: WP_011447602.1
   Rhea 31443, 31444; KEGG R01843; MetaNetX MNXR102510

6. Sedoheptulose-bisphosphatase, EC 3.1.3.11, 3.1.3.37
   H2O + Sedoheptulose 1,7-bisphosphate -> Phosphate + Sedoheptulose 7-phosphate  (cytosol)
   Rhea 17461, 17462; KEGG R01845; MetaNetX MNXR104279

Genes: WP_011447602.1, WP_011447615.1

Subsystem: Pentose phosphate pathway